Nitrogen metabolism in Acinetobacter haemolyticus TG19599
Subsystem of AGORA2 Acinetobacter haemolyticus TG19599, a genome-scale metabolic model of Acinetobacter haemolyticus TG19599, version 2.01. It holds 5 reactions and 4 genes.

1. N-(Carboxyaminomethyl)urea aminohydrolase
   2 H+ + N-(Carboxyaminomethyl)urea <=> CO2 + N-(Aminomethyl)urea  (cytosol)
   Genes: B793_RS0112160 or WP_005082544.1

2. N-(Aminomethyl)urea aminohydrolase
   H2O + N-(Aminomethyl)urea <=> N-(Hydroxymethyl)urea + Ammonium  (cytosol)
   Genes: B793_RS0112160 or WP_005082544.1

3. nitric oxide dioxygenase, EC 1.14.12.17
   NADH + 2 Nitric oxide + 2 O2 => H+ + NAD+ + 2 Nitrate  (cytosol)
   Genes: B793_RS0100210

4. nitric oxide dioxygenase, EC 1.14.12.17
   NADPH + 2 Nitric oxide + 2 O2 => H+ + NADP+ + 2 Nitrate  (cytosol)
   Genes: B793_RS0100210

5. Ureidoglycolate hydrolase, EC 3.5.3.19
   H2O + 2 H+ + (-)-Ureidoglycolate => CO2 + glyoxylate + 2 Ammonium  (cytosol)
   Genes: B793_RS0112150